Cardiolipin Biosynthesis CL(18:1(9Z)/20:4(5Z,8Z,11Z,14Z)/20:2(11Z,14Z)/22:5(7Z,10Z,13Z,16Z,19Z)) (SMP0215648)

Organism: Homo sapiens
Category: Metabolic

Description
Cardiolipin (CL) is an important component of the inner mitochondrial membrane where it constitutes about 20% of the total lipid composition. It is essential for the optimal function of numerous enzymes that are involved in mitochondrial energy metabolism (Wikipedia). Cardiolipin biosynthesis occurs mainly in the mitochondria, but there also exists an alternative synthesis route for CDP-diacylglycerol that takes place in the endoplasmic reticulum. This second route may supplement this pathway. All membrane-localized enzymes are coloured dark green in the image. First, dihydroxyacetone phosphate (or glycerone phosphate) from glycolysis is used by the cytosolic enzyme glycerol-3-phosphate dehydrogenase [NAD(+)] to synthesize sn-glycerol 3-phosphate. Second, the mitochondrial outer membrane enzyme glycerol-3-phosphate acyltransferase esterifies an acyl-group to the sn-1 position of sn-glycerol 3-phosphate to form 1-acyl-sn-glycerol 3-phosphate (lysophosphatidic acid or LPA). Third, the enzyme 1-acyl-sn-glycerol-3-phosphate acyltransferase converts LPA into phosphatidic acid (PA or 1,2-diacyl-sn-glycerol 3-phosphate) by esterifying an acyl-group to the sn-2 position of the glycerol backbone. PA is then transferred to the inner mitochondrial membrane to continue cardiolipin synthesis. Fourth, magnesium-dependent phosphatidate cytidylyltransferase catalyzes the conversion of PA into CDP-diacylglycerol. Fifth, CDP-diacylglycerol--glycerol-3-phosphate 3-phosphatidyltransferase synthesizes phosphatidylglycerophosphate (PGP). Sixth, phosphatidylglycerophosphatase and protein-tyrosine phosphatase dephosphorylates PGP to form phosphatidylglycerol (PG). Last, cardiolipin synthase catalyzes the synthesis of cardiolipin by transferring a phosphatidyl group from a second CDP-diacylglycerol to PG. It requires a divalent metal cation cofactor.

Reactions among these elements
1. Dihydroxyacetone phosphate + NADH => Glycerol 3-phosphate + NAD; catalysed by Glycerol-3-phosphate dehydrogenase [NAD(+)], cytoplasmic (GPD1)
2. Oleoyl-CoA + Glycerol 3-phosphate => Coenzyme A + LysoPA(18:1(9Z)/0:0); catalysed by Glycerol-3-phosphate acyltransferase (GPAM), glycerol-3-phosphate acyltransferase
3. LysoPA(18:1(9Z)/0:0) + Arachidonyl-CoA => PA(18:1(9Z)/20:4(5Z,8Z,11Z,14Z)) + Coenzyme A; catalysed by 1-Acyl-sn-glycerol-3-phosphate acyltransferase epsilon (AGPAT5)
4. Cytidine triphosphate + PA(18:1(9Z)/20:4(5Z,8Z,11Z,14Z)) => Pyrophosphate + CDP-DG(18:1(9Z)/20:4(5Z,8Z,11Z,14Z)); catalysed by Phosphatidate cytidylyltransferase 2 (CDS2)
5. CDP-DG(18:1(9Z)/20:4(5Z,8Z,11Z,14Z)) + Glycerol 3-phosphate => PGP(18:1(9Z)/20:4(5Z,8Z,11Z,14Z)) + Cytidine monophosphate; catalysed by CDP-diacylglycerol--glycerol-3-phosphate 3-phosphatidyltransferase, mitochondrial (PGS1)

Proteins
Glycerol-3-phosphate dehydrogenase [NAD(+)], cytoplasmic (GPD1, P21695); 1-Acyl-sn-glycerol-3-phosphate acyltransferase epsilon (AGPAT5, Q9NUQ2); Phosphatidate cytidylyltransferase 2 (CDS2, O95674); CDP-diacylglycerol--glycerol-3-phosphate 3-phosphatidyltransferase, mitochondrial (PGS1, Q32NB8); Phosphatidylglycerophosphatase and protein-tyrosine phosphatase 1 (PTPMT1, Q8WUK0); Cardiolipin synthase (CRLS1, Q9UJA2); Glycerol-3-phosphate acyltransferase

Genes in the diagram
GPAM

Metabolites
Arachidonyl-CoA; CDP-DG(18:1(9Z)/20:4(5Z,8Z,11Z,14Z)); Coenzyme A; Cytidine monophosphate; Cytidine triphosphate; Dihydroxyacetone phosphate; Glycerol 3-phosphate; Hydrogen Ion; LysoPA(18:1(9Z)/0:0); NAD; NADH; Oleoyl-CoA; PA(18:1(9Z)/20:4(5Z,8Z,11Z,14Z)); PG(16:0/16:0); PGP(18:1(9Z)/20:4(5Z,8Z,11Z,14Z)); Phosphate; Pyrophosphate; Water

References
PMID 16678169, PMID 21173190, PMID 22409430, PMID 18238778, PMID 24549054, PMID 7772607, PMID 14702039, PMID 17974005